Metabolic pathways - Cynoglossus semilaevis (tongue sole) (part 9 of 13)
KEGG pathway csem01100
Organism: Cynoglossus semilaevis (tongue sole) (Eukaryotes > Animals > Fishes > other Teleostei)
Derived from the reference map by orthology, which does not show that the pathway is active here.

[Further reactions]
- Heme <=> Heme O. Heme + H2O + trans,trans-Farnesyl diphosphate <=> Heme O + Diphosphate (R07411, EC 2.5.1.141). Catalysed by heme o synthase: cox10 (103381808).
- Heme O <=> Heme A. Heme O + H2O + 2 Acceptor <=> Heme A + 2 Reduced acceptor (R07412, EC 1.17.99.9). Catalysed by heme a synthase: cox15 (103387386).
- L-Proline <=> Hydroxyproline. L-Proline + 2-Oxoglutarate + Oxygen <=> Hydroxyproline + Succinate + CO2 (R01252, EC 1.14.11.2). Catalysed by prolyl 4-hydroxylase: p4ha3 (103378168), 103382259, p4ha1b (103387246), p4ha2 (103395274).
- Hydroxyproline <=> L-1-Pyrroline-3-hydroxy-5-carboxylate. Hydroxyproline + NAD+ <=> L-1-Pyrroline-3-hydroxy-5-carboxylate + NADH + H+ (R03291, EC 1.5.1.2). Catalysed by pyrroline-5-carboxylate reductase: pycr1b, 103392838, pycr3.
- Hydroxyproline <=> L-1-Pyrroline-3-hydroxy-5-carboxylate. Hydroxyproline + NADP+ <=> L-1-Pyrroline-3-hydroxy-5-carboxylate + NADPH + H+ (R03293, EC 1.5.1.2). Catalysed by pyrroline-5-carboxylate reductase: pycr1b, 103392838, pycr3.
- Hydroxyproline <=> L-1-Pyrroline-3-hydroxy-5-carboxylate. Hydroxyproline + Quinone <=> L-1-Pyrroline-3-hydroxy-5-carboxylate + Hydroquinone (R03295, EC 1.5.5.3). Catalysed by hydroxyproline dehydrogenase: prodh2 (103381976).
- alpha-D-Ribose 1-phosphate <=> D-Ribose 5-phosphate (R01057, EC 5.4.2.2, 5.4.2.7). Catalysed by phosphoglucomutase: pgm1, 103398830; phosphoglucomutase / phosphopentomutase: pgm2.
- UMP <=> UTP. UTP + H2O <=> UMP + Diphosphate (R00662, EC 3.6.1.9, 3.6.1.-). Catalysed by ectonucleotide pyrophosphatase/phosphodiesterase family member 1/3: enpp1, 103393804; putative bifunctional nucleoside triphosphate pyrophosphatase / methyltransferase: asmtl.
- UMP <=> Uridine. UMP + H2O <=> Uridine + Orthophosphate (R00963, EC 3.1.3.5). Catalysed by 5'-nucleotidase: nt5c1bb, nt5m, nt5c2b, 103389082, 103391501, nt5c1aa; 5'-nucleotidase: nt5e.
- UMP <=> Uridine. UTP + Uridine <=> UDP + UMP (R00967). Catalysed by uridine kinase: 103381271, uckl1b, uckl1a, uck1, uck2b.
- UMP <=> Uridine. GTP + Uridine <=> GDP + UMP (R00968, EC 2.7.1.48). Catalysed by uridine kinase: 103381271, uckl1b, uckl1a, uck1, uck2b.
- UMP <=> Uridine. ITP + Uridine <=> IDP + UMP (R00970). Catalysed by uridine kinase: 103381271, uckl1b, uckl1a, uck1, uck2b.
- UMP <=> Uridine. dGTP + Uridine <=> dGDP + UMP (R01880). Catalysed by uridine kinase: 103381271, uckl1b, uckl1a, uck1, uck2b.
- UMP <=> Uridine. dTTP + Uridine <=> dTDP + UMP (R02097). Catalysed by uridine kinase: 103381271, uckl1b, uckl1a, uck1, uck2b.
- UMP <=> Uridine. dCTP + Uridine <=> dCDP + UMP (R02327). Catalysed by uridine kinase: 103381271, uckl1b, uckl1a, uck1, uck2b.
- UMP <=> Uridine. dUTP + Uridine <=> dUDP + UMP (R02332). Catalysed by uridine kinase: 103381271, uckl1b, uckl1a, uck1, uck2b.
- Riboflavin <=> FMN. FMN + H2O <=> Riboflavin + Orthophosphate (R00548, EC 3.1.3.2). Catalysed by tartrate-resistant acid phosphatase type 5: 103376835, acp5a (103384207); low molecular weight phosphotyrosine protein phosphatase: acp1; lysosomal acid phosphatase: acp2 (103389768).
- FAD <=> FMN. FAD + H2O <=> AMP + FMN (R00160, EC 3.6.1.9). Catalysed by ectonucleotide pyrophosphatase/phosphodiesterase family member 1/3: enpp1, 103393804.
- Thiamin diphosphate <=> Thiamin monophosphate. Thiamin diphosphate + H2O <=> Thiamin monophosphate + Orthophosphate (R00615, EC 3.6.1.15). Catalysed by nucleoside-triphosphatase: ntpcr.
- Thiamin diphosphate <=> Thiamin triphosphate. Thiamin triphosphate + H2O <=> Thiamin diphosphate + Orthophosphate (R00618, EC 3.6.1.28). Catalysed by thiamine-triphosphatase: thtpa (103376930).
- Thiamin diphosphate <=> Thiamin triphosphate. Thiamin diphosphate + ADP <=> Thiamin triphosphate + AMP (R11319, EC 2.7.4.3). Catalysed by adenylate kinase: 103376858, 103381199, 103384460, 103387951, ak1, ak2, ak4, ak5, ak8, 103398972.
- 1-Phosphatidyl-D-myo-inositol <=> Inositol 1-phosphate. 1-Phosphatidyl-D-myo-inositol + H2O <=> Inositol 1-phosphate + 1,2-Diacyl-sn-glycerol (R03332, EC 3.1.4.11, 4.6.1.13). Catalysed by phosphatidylinositol phospholipase C, gamma-1: plcg1, 103399890; 1-phosphatidylinositol phosphodiesterase: 103394551; phosphatidylinositol phospholipase C, delta: plcd1a, 103382183, plcd4a, plcd4b, 103392750, 103396221; phosphatidylinositol phospholipase C, beta: plcb1, plcb4b, plcb3, 103387749, plcb2; phosphatidylinositol phospholipase C, gamma-2: plcg2; phosphatidylinositol phospholipase C, epsilon: plce1; phosphatidylinositol phospholipase C, eta: plch1, plch2a, plch2b.
- Inositol 1-phosphate <=> myo-Inositol. Inositol 1-phosphate + H2O <=> myo-Inositol + Orthophosphate (R01185, EC 3.1.3.25). Catalysed by myo-inositol-1(or 4)-monophosphatase: 103377371.
- myo-Inositol + CDP-diacylglycerol <=> 1-Phosphatidyl-D-myo-inositol. CDP-diacylglycerol + myo-Inositol <=> CMP + 1-Phosphatidyl-D-myo-inositol (R01802, EC 2.7.8.11). Catalysed by CDP-diacylglycerol--inositol 3-phosphatidyltransferase: cdipt (103393460).
- 1-Phosphatidyl-D-myo-inositol <=> 1-Phosphatidyl-1D-myo-inositol 3-phosphate. ATP + 1-Phosphatidyl-D-myo-inositol <=> ADP + 1-Phosphatidyl-1D-myo-inositol 3-phosphate (R03362, EC 2.7.1.137, 2.7.1.154). Catalysed by phosphatidylinositol 3-kinase: pik3c3 (103388478); phosphatidylinositol-4-phosphate 3-kinase: pik3c2a (103379820), pik3c2g (103380432), pik3c2b (103386838).
- 1-Phosphatidyl-D-myo-inositol <=> 1-Phosphatidyl-1D-myo-inositol 3-phosphate. 1-Phosphatidyl-1D-myo-inositol 3-phosphate + H2O <=> 1-Phosphatidyl-D-myo-inositol + Orthophosphate (R03363, EC 3.1.3.64, 3.1.3.67). Catalysed by myotubularin: mtm1 (103392128); phosphatidylinositol-3,4,5-trisphosphate 3-phosphatase and dual-specificity protein phosphatase PTEN: ptenb (103382250), ptena (103387686).
- 1-Phosphatidyl-D-myo-inositol <=> 1-Phosphatidyl-1D-myo-inositol 4-phosphate. 1-Phosphatidyl-1D-myo-inositol 4-phosphate + H2O <=> 1-Phosphatidyl-D-myo-inositol + Orthophosphate (R11680, EC 3.1.3.-). Catalysed by phosphatidylinositol 4-phosphatase: sacm1lb (103388725), 103394320; phosphatidylinositol 4-phosphatase: inpp5f (103387457).
- 1-Phosphatidyl-1D-myo-inositol 4-phosphate <=> 1-Phosphatidyl-D-myo-inositol 4,5-bisphosphate. 1-Phosphatidyl-D-myo-inositol 4,5-bisphosphate + H2O <=> 1-Phosphatidyl-1D-myo-inositol 4-phosphate + Orthophosphate (R04404, EC 3.1.3.36). Catalysed by inositol polyphosphate 5-phosphatase INPP5B/F: inpp5b (103387904), ocrl (103390532); inositol polyphosphate 5-phosphatase INPP5E: 103397902; synaptojanin: synj1 (103395501).
- 1-Phosphatidyl-1D-myo-inositol 4-phosphate <=> 1-Phosphatidyl-1D-myo-inositol 3,4-bisphosphate. ATP + 1-Phosphatidyl-1D-myo-inositol 4-phosphate <=> ADP + 1-Phosphatidyl-1D-myo-inositol 3,4-bisphosphate (R05795, EC 2.7.1.154). Catalysed by phosphatidylinositol-4-phosphate 3-kinase: pik3c2a, pik3c2g, pik3c2b.
- 1-Phosphatidyl-1D-myo-inositol 3,4-bisphosphate <=> 1-Phosphatidyl-1D-myo-inositol 3-phosphate. 1-Phosphatidyl-1D-myo-inositol 3,4-bisphosphate + H2O <=> 1-Phosphatidyl-1D-myo-inositol 3-phosphate + Orthophosphate (R07299, EC 3.1.3.66). Catalysed by inositol polyphosphate-4-phosphatase: inpp4b, 103389601, inpp4aa.
- (GlcN)1 (Ino(acyl)-P)1 (Man)4 (EtN)1 (P)1 <=> (GlcN)1 (Ino(acyl)-P)1 (Man)4 (EtN)2 (P)2. Phosphatidylethanolamine + G00140 <=> 1,2-Diacyl-sn-glycerol + G00141 (R05923, EC 2.7.-.-). Catalysed by GPI ethanolamine phosphate transferase 2/3 subunit F: pigf; GPI ethanolamine phosphate transferase 3 subunit O: pigo.
- (GlcN)1 (Ino(acyl)-P)1 (Man)4 (EtN)2 (P)2 <=> (GlcN)1 (Ino(acyl)-P)1 (Man)4 (EtN)3 (P)3. Phosphatidylethanolamine + G00141 <=> 1,2-Diacyl-sn-glycerol + G00151 (R05924, EC 2.7.-.-). Catalysed by GPI ethanolamine phosphate transferase 2/3 subunit F: pigf; ethanolamine phosphate transferase 2 subunit G: pigg.
- Menaquinone <=> Menaquinol. Menaquinone + H+ + NADH <=> Menaquinol + NAD+ (R02964, EC 1.6.5.2). Catalysed by NAD(P)H dehydrogenase (quinone): nqo1 (103378874), 103392072.
- 2-Polyprenyl-6-methoxyphenol <=> 2-Polyprenyl-6-methoxy-1,4-benzoquinone. 2-Polyprenyl-6-methoxyphenol + Oxygen <=> 2-Polyprenyl-6-methoxy-1,4-benzoquinone + H2O (R08773, EC 1.14.13.-). Catalysed by 4-hydroxy-3-polyprenylbenzoate 5-hydroxylase / 2-methoxy-6-polyprenylphenol 4-hydroxylase: coq6.
- 2-Polyprenyl-6-methoxy-1,4-benzoquinone <=> 2-Polyprenyl-3-methyl-6-methoxy-1,4-benzoquinone. 2-Polyprenyl-6-methoxy-1,4-benzoquinone + S-Adenosyl-L-methionine <=> 2-Polyprenyl-3-methyl-6-methoxy-1,4-benzoquinone + S-Adenosyl-L-homocysteine (R08774). Catalysed by 2-methoxy-6-polyprenyl-1,4-benzoquinol methylase: coq5.
- 2-Polyprenyl-3-methyl-6-methoxy-1,4-benzoquinone <=> 2-Polyprenyl-3-methyl-5-hydroxy-6-methoxy-1,4-benzoquinone. 2-Polyprenyl-3-methyl-6-methoxy-1,4-benzoquinone + Reduced acceptor + Oxygen <=> 2-Polyprenyl-3-methyl-5-hydroxy-6-methoxy-1,4-benzoquinone + Acceptor + H2O (R08775, EC 1.14.13.-). Catalysed by 3-demethoxyubiquinol 3-hydroxylase: coq7.
- L-Homocysteine <=> L-Methionine. S-Methyl-L-methionine + L-Homocysteine <=> 2 L-Methionine (R11063, EC 2.1.1.10). Catalysed by homocysteine S-methyltransferase: 103399977.
- UDP-glucose <=> D-Glucose 1-phosphate. UDP-glucose + H2O <=> UMP + D-Glucose 1-phosphate (R00287, EC 3.6.1.9). Catalysed by ectonucleotide pyrophosphatase/phosphodiesterase family member 1/3: enpp1, 103393804.
- Sucrose <=> D-Glucose + D-Fructose. Sucrose + H2O <=> D-Fructose + D-Glucose (R00801, EC 3.2.1.20). Catalysed by maltase-glucoamylase: si; lysosomal alpha-glucosidase: gaa2 (103383270), gaa (103393066); neutral alpha-glucosidase C: ganc (103381542).
- D-Glucose 1-phosphate <=> alpha-D-Glucose 1,6-bisphosphate. 3-Phospho-D-glyceroyl phosphate + D-Glucose 1-phosphate <=> 3-Phospho-D-glycerate + alpha-D-Glucose 1,6-bisphosphate (R01660, EC 2.7.1.106). Catalysed by glucose-1,6-bisphosphate synthase: pgm2l1 (103382612).
- alpha,alpha-Trehalose <=> D-Glucose. alpha,alpha-Trehalose + H2O <=> 2 D-Glucose (R00010, EC 3.2.1.28). Catalysed by alpha,alpha-trehalase: treh (103377982).
- Cellobiose <=> D-Glucose. Cellobiose + H2O <=> 2 D-Glucose (R00306, EC 3.2.1.21). Catalysed by beta-glucosidase: gba3.
- Cellodextrin <=> Cellobiose. Cellodextrin + (n-2) H2O <=> (n-2) D-Glucose + Cellobiose (R02887, EC 3.2.1.21). Catalysed by beta-glucosidase: gba3.
- beta-D-Glucoside <=> D-Glucose. beta-D-Glucoside + H2O <=> D-Glucose + ROH (R03527, EC 3.2.1.21). Catalysed by beta-glucosidase: gba3.
- UDP-glucuronate <=> D-Glucuronate. UDP-glucuronate + H2O <=> UDP + D-Glucuronate (R08615, EC 2.4.1.17). Catalysed by glucuronosyltransferase: 103382210, 103390352, ugt5g1, 103392321, 103395487, 103395488, 103397604, 103397605, 103399374.
- D-Glucuronolactone <=> D-Glucarate. D-Glucuronolactone + NAD+ + 2 H2O <=> D-Glucarate + NADH + H+ (R02957, EC 1.2.1.3). Catalysed by aldehyde dehydrogenase (NAD+): 103377642, aldh3a2a, aldh2, aldh16a1, aldh3a2b; aldehyde dehydrogenase family 9 member A1: aldh9a1b, 103398401; aldehyde dehydrogenase family 7 member A1: aldh7a1.
- L-Arabitol <=> L-Arabinose. L-Arabitol + NAD+ <=> L-Arabinose + NADH + H+ (R01758, EC 1.1.1.21). Catalysed by aldehyde reductase: 103382877, 107988900.
- L-Arabitol <=> L-Arabinose. L-Arabitol + NADP+ <=> L-Arabinose + NADPH + H+ (R01759, EC 1.1.1.21). Catalysed by aldehyde reductase: 103382877, 107988900.
- (GlcNAc)3 (Man)3 (Asn)1 <=> (GlcNAc)3 (LFuc)1 (Man)3 (Asn)1. GDP-L-fucose + G00014 <=> GDP + G10770 (R09319, EC 2.4.1.68). Catalysed by glycoprotein 6-alpha-L-fucosyltransferase: fut8.
- (Gal)1 (GlcNAc)3 (LFuc)1 (Man)3 (Asn)1 <=> (Gal)1 (GlcNAc)2 (LFuc)1 (Man)3 (Asn)1. G13057 + H2O <=> N-Acetyl-D-glucosamine + G13058 (R09323, EC 3.2.1.52). Catalysed by hexosaminidase: hexd (103382156).
- Indole-3-acetaldehyde <=> Indole-3-acetate. Indole-3-acetaldehyde + NAD+ + H2O <=> Indole-3-acetate + NADH + H+ (R02678, EC 1.2.1.3). Catalysed by aldehyde dehydrogenase (NAD+): 103377642, aldh3a2a, aldh2, aldh16a1, aldh3a2b; aldehyde dehydrogenase family 9 member A1: aldh9a1b, 103398401; aldehyde dehydrogenase family 7 member A1: aldh7a1.
- L-Tryptophan <=> Indolepyruvate. L-Tryptophan + H2O + Oxygen <=> Indolepyruvate + Ammonia + Hydrogen peroxide (R00677, EC 1.4.3.2). Catalysed by L-amino-acid oxidase: il4i1.
- 3,4-Dihydroxyphenylacetaldehyde <=> 3,4-Dihydroxyphenylacetate. 3,4-Dihydroxyphenylacetaldehyde + NAD+ + H2O <=> 3,4-Dihydroxyphenylacetate + NADH + H+ (R03300, EC 1.2.1.5). Catalysed by aldehyde dehydrogenase (NAD(P)+): aldh3b1, aldh3b4.
- 3,4-Dihydroxyphenylacetaldehyde <=> 3,4-Dihydroxyphenylacetate. 3,4-Dihydroxyphenylacetaldehyde + NADP+ + H2O <=> 3,4-Dihydroxyphenylacetate + NADPH + H+ (R03302, EC 1.2.1.5). Catalysed by aldehyde dehydrogenase (NAD(P)+): aldh3b1, aldh3b4.
- L-Formylkynurenine <=> Formylanthranilate. L-Formylkynurenine + H2O <=> Formylanthranilate + L-Alanine (R03936, EC 3.7.1.3). Catalysed by kynureninase: kynu.
- Formylanthranilate <=> Anthranilate. Formylanthranilate + H2O <=> Formate + Anthranilate (R00988, EC 3.5.1.9). Catalysed by arylformamidase: afmid.
- Anthranilate <=> L-Kynurenine. L-Kynurenine + H2O <=> Anthranilate + L-Alanine (R00987, EC 3.7.1.3). Catalysed by kynureninase: kynu.
- L-Kynurenine <=> 4-(2-Aminophenyl)-2,4-dioxobutanoate. L-Kynurenine + 2-Oxoglutarate <=> 4-(2-Aminophenyl)-2,4-dioxobutanoate + L-Glutamate (R01956, EC 2.6.1.7). Catalysed by kynurenine---oxoglutarate transaminase / cysteine-S-conjugate beta-lyase / glutamine---phenylpyruvate transaminase: kyat3, kyat1; kynurenine/2-aminoadipate aminotransferase: aadat.
- 3-Hydroxyanthranilate <=> Cinnavalininate. 2 3-Hydroxyanthranilate + 4 Oxygen <=> Cinnavalininate + 2 Superoxide + 2 Hydrogen peroxide + 2 H+ (R02670, EC 1.11.1.6). Catalysed by catalase: cat.
- Nicotinate D-ribonucleotide <=> Nicotinate. Nicotinate D-ribonucleotide + Diphosphate + ADP + Orthophosphate <=> Nicotinate + 5-Phospho-alpha-D-ribose 1-diphosphate + ATP + H2O + H+ (R01724, EC 6.3.4.21). Catalysed by nicotinate phosphoribosyltransferase: naprt (103399863).
- Nicotinate D-ribonucleotide <=> Deamino-NAD+. Deamino-NAD+ + H2O <=> AMP + Nicotinate D-ribonucleotide (R03004, EC 3.6.1.22, 3.6.1.9). Catalysed by ectonucleotide pyrophosphatase/phosphodiesterase family member 1/3: enpp1, 103393804; NAD+ diphosphatase: nudt13 (103382400), nudt12 (103397991).
- Nicotinate D-ribonucleotide <=> Nicotinate D-ribonucleoside. Nicotinate D-ribonucleotide + H2O <=> Nicotinate D-ribonucleoside + Orthophosphate (R03346, EC 3.1.3.5). Catalysed by 5'-nucleotidase: nt5c1bb, nt5m, nt5c2b, 103389082, 103391501, nt5c1aa; 5'-nucleotidase: nt5e.
- Nicotinate D-ribonucleoside <=> Nicotinate. Nicotinate D-ribonucleoside + Orthophosphate <=> Nicotinate + alpha-D-Ribose 1-phosphate + H+ (R02295, EC 2.4.2.1). Catalysed by purine-nucleoside phosphorylase: pnp6, pnp5a, pnp4a, pnp4b, pnp5b.
- Nicotinate D-ribonucleotide <=> Nicotinate D-ribonucleoside. Nicotinate D-ribonucleotide + ADP <=> Nicotinate D-ribonucleoside + ATP (R03347, EC 2.7.1.173). Catalysed by nicotinamide/nicotinate riboside kinase: mibp2 (103379089), mibp (103393418), 103396465, nmrk1 (103397647).
- NAD+ <=> Nicotinamide. NAD+ + H2O <=> Nicotinamide + ADP-ribose (R00102, EC 3.2.2.6). Catalysed by ADP-ribosyl cyclase 1: 103377367, 103377368; NAD(+) hydrolase SARM1: sarm1 (103378073).
- NAD+ <=> NADP+. ATP + NAD+ <=> ADP + NADP+ (R00104, EC 2.7.1.23). Catalysed by NAD+ kinase: nadka (103384772), nadk2 (103389191), nadkb (103396453).
- NAD+ <=> Nicotinamide. NAD+ + Histone N6-acetyl-L-lysine + H2O <=> Nicotinamide + Histone-L-lysine + O-Acetyl-ADP-ribose + H+ (R10633, EC 2.3.1.286). Catalysed by NAD-dependent protein deacetylase sirtuin 1: sirt1 (103391355); NAD-dependent protein deacetylase sirtuin 2: sirt2 (103378255); NAD-dependent protein deacetylase sirtuin 3: sirt3 (103378865), 103380163; NAD-dependent protein deacetylase/lipoamidase sirtuin 4: sirt4 (103385765); NAD-dependent protein deacetylase sirtuin 5: 103396282, sirt5 (103399853); NAD-dependent protein deacetylase sirtuin 6: sirt6 (103395932); NAD-dependent protein deacetylase sirtuin 7: sirt7 (103383954).
- NAD+ <=> Nicotinamide. NAD+ + Protein N6-acetyl-L-lysine + H2O <=> Nicotinamide + Protein lysine + O-Acetyl-ADP-ribose + H+ (R10634, EC 2.3.1.286). Catalysed by NAD-dependent protein deacetylase sirtuin 1: sirt1; NAD-dependent protein deacetylase sirtuin 2: sirt2; NAD-dependent protein deacetylase sirtuin 3: sirt3, 103380163; NAD-dependent protein deacetylase/lipoamidase sirtuin 4: sirt4; NAD-dependent protein deacetylase sirtuin 5: 103396282, sirt5; NAD-dependent protein deacetylase sirtuin 6: sirt6; NAD-dependent protein deacetylase sirtuin 7: sirt7.
- NAD+ <=> NADP+. NADPH + NAD+ + H+ <=> NADP+ + NADH + H+ (R13176, EC 7.1.1.1). Catalysed by proton-translocating NAD(P)+ transhydrogenase: nnt2 (103379093), nnt (103389110).
- dGDP <=> dGTP. dGTP + Pyruvate <=> dGDP + Phosphoenolpyruvate (R01858, EC 2.7.1.40). Catalysed by pyruvate kinase: pkma, pkmb, pklr.
- dGDP <=> dGMP. ATP + dGMP <=> ADP + dGDP (R02090, EC 2.7.4.8). Catalysed by guanylate kinase: guk1b, guk1a.
- dCDP <=> dCMP. ATP + dCMP <=> ADP + dCDP (R01665, EC 2.7.4.14). Catalysed by UMP-CMP kinase: cmpk1.
- Links Enzyme N6-(lipoyl)lysine + 4-Methyl-2-oxopentanoate and [Dihydrolipoyllysine-residue (2-methylpropanoyl)transferase] S-(3-methylbutanoyl)dihydrolipoyllysine. 4-Methyl-2-oxopentanoate + Enzyme N6-(lipoyl)lysine <=> [Dihydrolipoyllysine-residue (2-methylpropanoyl)transferase] S-(3-methylbutanoyl)dihydrolipoyllysine + CO2 (R01702, EC 1.2.4.4). Catalysed by 2-oxoisovalerate dehydrogenase E1 component subunit alpha: bckdha; 2-oxoisovalerate dehydrogenase E1 component subunit beta: bckdhb.
- L-Arginine <=> N(omega)-Hydroxyarginine. L-Arginine + Oxygen + NADPH + H+ <=> N(omega)-Hydroxyarginine + NADP+ + H2O (R00558, EC 1.14.13.39). Catalysed by nitric-oxide synthase, brain: 103396877, nos1 (103397851).
- N(omega)-Hydroxyarginine <=> Nitric oxide. NADPH + 2 N(omega)-Hydroxyarginine + 2 Oxygen + H+ <=> NADP+ + 2 Nitric oxide + 2 L-Citrulline + 2 H2O (R00111, EC 1.14.13.39). Catalysed by nitric-oxide synthase, brain: 103396877, nos1.
- 4-Guanidinobutanoate <=> 4-Aminobutanoate. L-Arginine + 4-Aminobutanoate <=> L-Ornithine + 4-Guanidinobutanoate (R01989, EC 2.1.4.1). Catalysed by glycine amidinotransferase: gatm.
- 4-Aminobutanoate <=> Homocarnosine. Homocarnosine + H2O <=> 4-Aminobutanoate + L-Histidine (R01992, EC 3.4.13.18). Catalysed by cytosolic nonspecific dipeptidase: cndp2.
- 4-Guanidinobutanoate <=> 4-Aminobutanoate. 4-Guanidinobutanoate + H2O <=> 4-Aminobutanoate + Urea (R01990, EC 3.5.3.7). Catalysed by taurocyamine/4-guanidinobutanoate/3-guanidinopropanoate hydrolase: agmat (103385275).
- D-Arginine <=> 5-Guanidino-2-oxopentanoate. D-Arginine + H2O + Oxygen <=> 5-Guanidino-2-oxopentanoate + Ammonia + Hydrogen peroxide (R02923, EC 1.4.3.3). Catalysed by D-amino-acid oxidase: dao.2.
- L-Citrulline <=> L-Arginine. 2 L-Arginine + 4 Oxygen + 3 NADPH + 3 H+ <=> 2 Nitric oxide + 2 L-Citrulline + 3 NADP+ + 4 H2O (R00557, EC 1.14.13.39). Catalysed by nitric-oxide synthase, brain: 103396877, nos1.
- Pyridoxal phosphate <=> Pyridoxamine phosphate. Pyridoxamine phosphate + H2O + Oxygen <=> Pyridoxal phosphate + Ammonia + Hydrogen peroxide (R00277, EC 1.4.3.5). Catalysed by pyridoxamine 5'-phosphate oxidase: pnpo.
- Pyridoxamine phosphate <=> Pyridoxamine. ATP + Pyridoxamine <=> ADP + Pyridoxamine phosphate (R02493, EC 2.7.1.35). Catalysed by pyridoxine kinase: 103387811, 103392303.
- Pyridoxamine phosphate <=> Pyridoxamine. Pyridoxamine + Orthophosphate <=> Pyridoxamine phosphate + H2O (R02494, EC 3.1.3.74). Catalysed by pyridoxal phosphatase: 103396959, 103397631; pyridoxal phosphate phosphatase PHOSPHO2: phospho2.
- D-Gluconic acid <=> D-Glucono-1,5-lactone. D-Glucono-1,5-lactone + H2O <=> D-Gluconic acid (R01519, EC 3.1.1.17). Catalysed by gluconolactonase: rgn.
- D-Gluconic acid <=> 6-Phospho-D-gluconate. ATP + D-Gluconic acid <=> ADP + 6-Phospho-D-gluconate (R01737, EC 2.7.1.12). Catalysed by gluconokinase: idnk (103398152).
- Tryptamine <=> Indole-3-acetaldehyde. Tryptamine + H2O + Oxygen <=> Indole-3-acetaldehyde + Ammonia + Hydrogen peroxide (R02173, EC 1.4.3.22, 1.4.3.4). Catalysed by monoamine oxidase: maoa; diamine oxidase: aoc1 (103376876).
- Pregnenolone <=> 3beta-Hydroxypregn-5-en-20-one sulfate. Pregnenolone + Sulfate <=> 3beta-Hydroxypregn-5-en-20-one sulfate + H2O (R08942, EC 3.1.6.2). Catalysed by steryl-sulfatase: sts.
- Pregnenolone <=> 3beta-Hydroxypregn-5-en-20-one sulfate. Pregnenolone + 3'-Phosphoadenylyl sulfate <=> 3beta-Hydroxypregn-5-en-20-one sulfate + Adenosine 3',5'-bisphosphate (R08978, EC 2.8.2.2). Catalysed by alcohol sulfotransferase: 103382275, sult2st3.
- Androstenedione <=> 11beta-Hydroxyandrost-4-ene-3,17-dione. 2 Reduced adrenal ferredoxin + Androstenedione + Oxygen + 2 H+ <=> 11beta-Hydroxyandrost-4-ene-3,17-dione + 2 Oxidized adrenal ferredoxin + H2O (R02725, EC 1.14.15.4). Catalysed by steroid 11beta-monooxygenase: cyp11c1.
- 11beta-Hydroxyandrost-4-ene-3,17-dione <=> Adrenosterone. 11beta-Hydroxyandrost-4-ene-3,17-dione + NADP+ <=> Adrenosterone + NADPH + H+ (R04758, EC 1.1.1.146). Catalysed by corticosteroid 11-beta-dehydrogenase isozyme 1: hsd11b1l.
- Androstenedione <=> 5alpha-Androstane-3,17-dione. 5alpha-Androstane-3,17-dione + NADP+ <=> Androstenedione + NADPH + H+ (R10242, EC 1.3.1.22). Catalysed by 3-oxo-5-alpha-steroid 4-dehydrogenase 1: srd5a1; 3-oxo-5-alpha-steroid 4-dehydrogenase 2: srd5a2a; 3-oxo-5-alpha-steroid 4-dehydrogenase 3 / polyprenol reductase: srd5a3.
- 5alpha-Androstane-3,17-dione <=> Dihydrotestosterone. 5alpha-Androstane-3,17-dione + NADPH + H+ <=> Dihydrotestosterone + NADP+ (R13220, EC 1.1.1.64). Catalysed by testosterone 17beta-dehydrogenase (NADP+): hsd17b3.
- Androsterone <=> 5alpha-Androstane-3,17-dione. Androsterone + NAD+ <=> 5alpha-Androstane-3,17-dione + NADH + H+ (R02476, EC 1.1.1.-). Catalysed by 11-cis-retinol dehydrogenase / 3alpha-hydroxysteroid dehydrogenase: rdh5.
- Androsterone <=> Androsterone glucuronide. Androsterone + UDP-glucuronate <=> Androsterone glucuronide + UDP (R02478, EC 2.4.1.17). Catalysed by glucuronosyltransferase: 103382210, 103390352, ugt5g1, 103392321, 103395487, 103395488, 103397604, 103397605, 103399374.
- Progesterone <=> 11beta-Hydroxyprogesterone. Progesterone + 2 Reduced ferredoxin + Oxygen + 2 H+ <=> 11beta-Hydroxyprogesterone + 2 Oxidized ferredoxin + H2O (R02218, EC 1.14.15.4). Catalysed by steroid 11beta-monooxygenase: cyp11c1.
- 11beta-Hydroxyprogesterone <=> Corticosterone. 11beta-Hydroxyprogesterone + [Reduced NADPH---hemoprotein reductase] + Oxygen <=> Corticosterone + [Oxidized NADPH---hemoprotein reductase] + H2O (R03849, EC 1.14.14.16). Catalysed by steroid 21-monooxygenase: cyp21a2.
- Dehydroepiandrosterone <=> Dehydroepiandrosterone sulfate. Dehydroepiandrosterone sulfate + H2O <=> Dehydroepiandrosterone + Sulfate (R03404, EC 3.1.6.2). Catalysed by steryl-sulfatase: sts.
- Dehydroepiandrosterone <=> Dehydroepiandrosterone sulfate. 3'-Phosphoadenylyl sulfate + Dehydroepiandrosterone <=> Adenosine 3',5'-bisphosphate + Dehydroepiandrosterone sulfate (R03405, EC 2.8.2.2). Catalysed by alcohol sulfotransferase: 103382275, sult2st3.
- Estrone <=> Estradiol-17beta. Estradiol-17beta + NAD+ <=> Estrone + NADH + H+ (R02352, EC 1.1.1.62). Catalysed by 17beta-estradiol 17-dehydrogenase: hsd17b1 (103393165); 17beta-estradiol 17-dehydrogenase / very-long-chain 3-oxoacyl-CoA reductase: hsd17b12b (103378812), hsd17b12a (103379805), hsd20b2 (103395421); 17beta-estradiol 17-dehydrogenase / 3alpha(17beta)-hydroxysteroid dehydrogenase (NAD+): hsd17b2; 17beta-estradiol 17-dehydrogenase / 3alpha(17beta)-hydroxysteroid dehydrogenase (NAD+) / 3-oxoacyl-[acyl-carrier protein] reductase alpha subunit: hsd17b8; 17beta-estradiol 17-dehydrogenase / 3beta-hydroxysteroid 3-dehydrogenase: 103376747.
- Testosterone <=> Androstenediol. Testosterone + H+ + NADH <=> Androstenediol + NAD+ (R02499, EC 1.1.1.145, 5.3.3.1). Catalysed by 3beta-hydroxy-Delta5-steroid dehydrogenase / steroid Delta-isomerase: hsd3b1.
- Estriol <=> 16alpha-Hydroxyestrone. Estriol + NAD+ <=> 16alpha-Hydroxyestrone + NADH + H+ (R04681, EC 1.1.1.62). Catalysed by 17beta-estradiol 17-dehydrogenase: hsd17b1; 17beta-estradiol 17-dehydrogenase / very-long-chain 3-oxoacyl-CoA reductase: hsd17b12b, hsd17b12a, hsd20b2; 17beta-estradiol 17-dehydrogenase / 3alpha(17beta)-hydroxysteroid dehydrogenase (NAD+): hsd17b2; 17beta-estradiol 17-dehydrogenase / 3alpha(17beta)-hydroxysteroid dehydrogenase (NAD+) / 3-oxoacyl-[acyl-carrier protein] reductase alpha subunit: hsd17b8; 17beta-estradiol 17-dehydrogenase / 3beta-hydroxysteroid 3-dehydrogenase: 103376747.
- Estriol <=> 16alpha-Hydroxyestrone. Estriol + NADP+ <=> 16alpha-Hydroxyestrone + NADPH + H+ (R04682, EC 1.1.1.62). Catalysed by 17beta-estradiol 17-dehydrogenase: hsd17b1; 17beta-estradiol 17-dehydrogenase / very-long-chain 3-oxoacyl-CoA reductase: hsd17b12b, hsd17b12a, hsd20b2; 17beta-estradiol 17-dehydrogenase / 3alpha(17beta)-hydroxysteroid dehydrogenase (NAD+): hsd17b2; 17beta-estradiol 17-dehydrogenase / 3alpha(17beta)-hydroxysteroid dehydrogenase (NAD+) / 3-oxoacyl-[acyl-carrier protein] reductase alpha subunit: hsd17b8; 17beta-estradiol 17-dehydrogenase / 3beta-hydroxysteroid 3-dehydrogenase: 103376747.
- Estrone <=> Estradiol-17beta. Estradiol-17beta + NADP+ <=> Estrone + NADPH + H+ (R02353, EC 1.1.1.62). Catalysed by 17beta-estradiol 17-dehydrogenase: hsd17b1; 17beta-estradiol 17-dehydrogenase / very-long-chain 3-oxoacyl-CoA reductase: hsd17b12b, hsd17b12a, hsd20b2; 17beta-estradiol 17-dehydrogenase / 3alpha(17beta)-hydroxysteroid dehydrogenase (NAD+): hsd17b2; 17beta-estradiol 17-dehydrogenase / 3alpha(17beta)-hydroxysteroid dehydrogenase (NAD+) / 3-oxoacyl-[acyl-carrier protein] reductase alpha subunit: hsd17b8; 17beta-estradiol 17-dehydrogenase / 3beta-hydroxysteroid 3-dehydrogenase: 103376747.
- Estrone <=> 16alpha-Hydroxyestrone. Estrone + H+ + Oxygen + NADPH <=> 16alpha-Hydroxyestrone + NADP+ + H2O (R02356, EC 1.14.14.1). Catalysed by cytochrome P450 family 3 subfamily A: 103387006.
- Thymine <=> Thymidine. Thymidine + Orthophosphate <=> Thymine + 2-Deoxy-D-ribose 1-phosphate (R01570, EC 2.4.2.4). Catalysed by thymidine phosphorylase: tymp (103382511).
- Thymidine <=> dTMP. ATP + Thymidine <=> ADP + dTMP (R01567, EC 2.7.1.21). Catalysed by thymidine kinase: tk1 (103384349), tk2 (103387771).
- dTMP <=> dTDP. dTDP + H2O <=> dTMP + Orthophosphate (R02092, EC 3.6.1.5). Catalysed by apyrase: entpd1, entpd3.
- dTDP <=> dTTP. dTTP + H2O <=> dTDP + Orthophosphate (R02095, EC 3.6.1.5). Catalysed by apyrase: entpd1, entpd3.
- dTTP <=> dTMP. dTTP + H2O <=> dTMP + Diphosphate (R11323, EC 3.6.1.9, 3.6.1.-). Catalysed by ectonucleotide pyrophosphatase/phosphodiesterase family member 1/3: enpp1, 103393804; putative bifunctional nucleoside triphosphate pyrophosphatase / methyltransferase: asmtl.
- Thymidine <=> dTMP. dTMP + H2O <=> Thymidine + Orthophosphate (R01569, EC 3.1.3.5, 3.1.3.89). Catalysed by 5'-nucleotidase: nt5c1bb, nt5m, nt5c2b, 103389082, 103391501, nt5c1aa; 5'-deoxynucleotidase: hddc2; 5'-nucleotidase: nt5e.
- iGb4-Cer + UDP-N-acetyl-D-galactosamine <=> (Gal)2 (GalNAc)2 (Glc)1 (Cer)1. UDP-N-acetyl-D-galactosamine + iGb4-Cer <=> UDP + G02977 (R11322, EC 2.4.1.88). Catalysed by globoside alpha-N-acetylgalactosaminyltransferase: 103386423.
- Thomsen-Friedenreich antigen <=> Sialyl T antigen. CMP-N-acetylneuraminate + Thomsen-Friedenreich antigen <=> CMP + Sialyl T antigen (R05913, EC 2.4.3.4). Catalysed by beta-galactoside alpha-2,3-sialyltransferase (sialyltransferase 4A): st3gal1 (103394178); beta-galactoside alpha-2,3-sialyltransferase (sialyltransferase 4B): st3gal2 (103379513).
- Sialyl T antigen <=> (Gal)1 (GalNAc)1 (Neu5Ac)2 (Ser/Thr)1. CMP-N-acetylneuraminate + Sialyl T antigen <=> CMP + G00027 (R05914, EC 2.4.3.3, 2.4.3.7). Catalysed by N-acetylgalactosaminide alpha-2,6-sialyltransferase (sialyltransferase 7C): st6galnac3 (103396703); N-acetylgalactosaminide alpha-2,6-sialyltransferase (sialyltransferase 7D): st6galnac4 (103390091); alpha-N-acetylgalactosaminide alpha-2,6-sialyltransferase (sialyltransferase 7A): st6galnac1.1 (103381823); alpha-N-acetylgalactosaminide alpha-2,6-sialyltransferase (sialyltransferase 7B): st6galnac (103382295).
- (GalNAc)1 (GlcNAc)1 (Ser/Thr)1 <=> (Gal)1 (GalNAc)1 (GlcNAc)1 (Ser/Thr)1. UDP-D-galactose + G00031 <=> UDP + G00032 (R07628, EC 2.4.1.-). Catalysed by beta-1,4-galactosyltransferase 5: b4galt5.
